Exchange and demand reactions in Bacteroides ovatus (metagenomic species pangenome msp_0007)
Subsystem of Gut microbiome atlas model msp_0007, a genome-scale metabolic model of Bacteroides ovatus (metagenomic species pangenome msp_0007). It holds 154 reactions.

Boundary reactions, boundary, both ways: Cl-; Cu2+; Mg; Ca2+; H2O; H2; Fe2+; fe3; L-Alanine; L-Arginine; L-Asparagine; L-Aspartate; L-Cysteine; L-Glutamate; L-Glutamine; L-Histidine; L-Isoleucine; L-Leucine; L-Lysine; L-Methionine; L-Phenylalanine; L-Threonine; L-Tryptophan; L-Tyrosine; L-Valine; Glycine; L-Proline; Mn2+; Co2+; Folate; H+; Zn2+; L-Serine.

Boundary reactions, boundary, enters the system: Sulfate; Phosphate; D-Glucose; Adenosine; AMP; Deoxyadenosine; Deoxycytidine; D-Ribose; Heme; HYXN; Inosine; LACT; L-Arabinose; Maltose; Niacin; Pyridoxal; Riboflavin; Sucrose; Thyminose; Uracil; Uridine; D-Arabinose; Nitrate; PAN; D-Fructose; D-Mannose; L-Rhamnose; beta D-Galactose; Starch; Melibiose; Sulfite.

Boundary reactions, boundary, leaves the system: NH3; Biomass; Butyrate; D-Lactate; Ethanol; Formate; L-Lactate; Propionate; CO2; Acetate; Succinate; (S,S)-2,3-Butanediol; H2S; Acetaldehyde; Choline; Acetoacetate; Formaldehyde; Fumarate; indol; Isovaleric acid.

Boundary reactions, boundary, closed by default: Nitrite; O2; Allantoin; Amylotriose; BIOT; Cytidine; Cytosine; D-Alanine; Deoxyguanosine; Deoxyinosine; Deoxyuridine; D-Serine; GLUM; Glycerol; GSH; Guanine; Homocysteine; L-Inositol; Ornithine; PPi; XAN; (R)-3-Hydroxybutanoate; 5'-Deoxyadenosine; BET; Calomide; Carnosine; Cbl; Citrate; Cys-Gly; Dulcose; Glycolaldehyde; Maltohexaose; Methanol; N-Acetyl-D-glucosamine; PM; Putrescine; Salicin; Sorbitol; Spermidine; Taurine; Thiamin; TRHL; Ursin; Oxidized glutathione; Adenine; Nicotinamide; 4-Hydroxybenzoate; D-Glutamate; N-Acetyl-D-mannosamine; Siroheme; Pimelate; Selenate; Menaquinone 7; 2-Demethylmenaquinone 8; Menaquinone 8; Ubiquinone-8; ABEE; Neu5Ac; Nicotinamide ribonucleotide; 1,2-Diacyl-sn-glycerol dioctadecanoyl; Cholesterol; D-Mannitol; L-Fucose; Arabinan; Linolenate; Amylose; Linoleate; Melitose; H2O2; NO.